Path2Models BMID000000142106: Ascorbate and aldarate metabolism
Organism: Lawsonia intracellularis N343
1 reaction and 1 gene.
The model assigns no subsystems; reactions are grouped by the KEGG pathway of their KEGG reaction, so a group may be only a fragment of its pathway. Arrows are two-way because the pipeline did not curate directions.

- H2O + UDP-D-glucose(2-) + 2 NAD(+) <=> 3 H(+) + 2 NADH(2-) + UDP-alpha-D-glucuronate(3-) in the intracellular. UDP-glucose:NAD+ 6-oxidoreductase (EC 1.1.1.22), encoded by LAW_RS03995.